blankName (JBiaggi/GECKO): Thioredoxin
Organism: Yarrowia lipolytica CLIB122
4 reactions and 5 genes.

1. hydrogen peroxide reductase (thioredoxin) (550)
   hydrogen peroxide + TRX1 + 3.70458e-06 prot_Q6C399 + 7.00752e-06 prot_Q6CEJ7 => 2 H2O + TRX1-disulphide  (cytoplasm)
   Genes: YALI0B15125g and YALI0F01496g

2. hydrogen peroxide reductase (thioredoxin) (551_EXP_1)
   hydrogen peroxide [mitochondrion] + TRX1 [mitochondrion] + 9.2232e-06 prot_Q6C2G0 [cytoplasm] + 3.70458e-06 prot_Q6C399 [cytoplasm] => 2 H2O [mitochondrion] + TRX1-disulphide [mitochondrion]
   Genes: YALI0F08195g and YALI0F01496g

3. hydrogen peroxide reductase (thioredoxin) (551_EXP_2)
   hydrogen peroxide [mitochondrion] + TRX1 [mitochondrion] + 7.03922e-06 prot_Q6C4U8 [cytoplasm] => 2 H2O [mitochondrion] + TRX1-disulphide [mitochondrion]
   Genes: YALI0E23540g

4. hydrogen peroxide reductase (thioredoxin) (552)
   hydrogen peroxide [peroxisome] + TRX1 [peroxisome] + 3.70458e-06 prot_Q6C399 [cytoplasm] + 6.88627e-06 prot_Q6C4N1 [cytoplasm] => 2 H2O [peroxisome] + TRX1-disulphide [peroxisome]
   Genes: YALI0E25091g and YALI0F01496g